Ubiquinone and other terpenoid-quinone biosynthesis in Clostridium sp. 27_14
Subsystem of 1896979.0 (lanl/friendlyNets), a genome-scale metabolic model of Clostridium sp. 27_14. It holds 11 reactions and 1 gene.
The model file names no subsystems; reactions are grouped by the subsystem or pathway that their identifiers have in BiGG, VMH, KEGG or MetaCyc, so a group may be only a fragment of its pathway.

- 2-Oxoglutarate + L-Tyrosine <=> p-hydroxyphenylpyruvate + L-Glutamate in the cytosol. L-Tyrosine:2-oxoglutarate aminotransferase (EC 2.6.1.1, 2.6.1.5, 2.6.1.57), encoded by OKZ78015.1.
- 4-Hydroxybenzoate + Farnesylfarnesylgeraniol => 3-Octaprenyl-4-hydroxybenzoate + PPi + H+ in the cytosol. all-trans-octaprenyl-diphosphate:4-hydroxybenzoate 3-octaprenyltransferase (EC 2.5.1.-, 2.5.1.39), no gene assigned.
- Chorismate => Isochorismate in the cytosol. Chorismate hydroxymutase (EC 5.4.4.2, 5.4.99.6), no gene assigned.
- Isochorismate + 2-Oxoglutarate + H+ => CO2 + 2-Succinyl-5-enolpyruvyl-6-hydroxy-3-cyclohexene-1-carboxylate in the cytosol. 2-succinyl-5-enolpyruvyl-6-hydroxy-3-cyclohexene-1-carboxylate synthase (EC 2.2.1.9), no gene assigned.
- 2-Succinyl-5-enolpyruvyl-6-hydroxy-3-cyclohexene-1-carboxylate => SHCHC + Pyruvate in the cytosol. 2-succinyl-6-hydroxy-2,4-cyclohexadiene-1-carboxylate synthase (EC 4.2.99.20), no gene assigned.
- SHCHC => H2O + Succinylbenzoate in the cytosol. (1R,6R)-6-hydroxy-2-succinylcyclohexa-2,4-diene-1-carboxylate hydrolyase (2-succinylbenzoate-forming) (EC 4.2.1.113), no gene assigned.
- Succinylbenzoate + ATP + CoA => PPi + AMP + H+ + Succinylbenzoyl-CoA in the cytosol. O-Succinylbenzoate:CoA ligase (AMP-forming) (EC 6.2.1.26), no gene assigned.
- 2-Octaprenyl-6-methoxyphenol + NADPH + O2 => H2O + NADP + H+ + 2-Octaprenyl-6-methoxy-1,4-benzoquinone in the cytosol. rxn03396 (EC 1.14.13.-), no gene assigned.
- 2-Octaprenyl-6-methoxy-1,4-benzoquinone + S-Adenosyl-L-methionine => 2-Octaprenyl-3-methyl-6-methoxy-1,4-benzoquinone + S-Adenosyl-homocysteine + H+ in the cytosol. rxn03397_c0 (EC 2.1.1.201), no gene assigned.
- NADPH + O2 + H+ + 2-Octaprenyl-3-methyl-6-methoxy-1,4-benzoquinone => H2O + NADP + 2-Octaprenyl-3-methyl-5-hydroxy-6-methoxy-1,4-benzoquinone in the cytosol. 2-Octaprenyl-3-methyl-6-methoxy-1,4-benzoquinone ,NADPH2:oxygen oxidoreductase (EC 1.14.13.-), no gene assigned.
- 2-Octaprenyl-3-methyl-5-hydroxy-6-methoxy-1,4-benzoquinone + S-Adenosyl-L-methionine => S-Adenosyl-homocysteine + H+ + Ubiquinone-8 in the cytosol. 3-demethylubiquinone-9 3-o-methyltransferase (EC 2.1.1.64), no gene assigned.